Glycolysis/gluconeogenesis in Enterococcus faecium UAA945
Subsystem of AGORA2 Enterococcus faecium UAA945, a genome-scale metabolic model of Enterococcus faecium UAA945, version 2.01. It holds 29 reactions and 42 genes.

reaction | equation | compartment | EC | gene rule | PMID
6PHBG: 6-phospho-beta-glucosidase | H2O + Salicin 6-phosphate -> 2-(Hydroxymethyl)phenol + D-Glucose 6-phosphate | cytosol | 3.2.1.86 | SSQ_RS07120 or SSQ_RS10570 or SSQ_RS10565 or SSQ_RS11145 or SSQ_RS08140 | -
G6PI: alpha-D-Glucose 6-phosphate ketol-isomerase | D-Glucose 6-phosphate <-> beta-D-glucose 6-phosphate | cytosol | 5.3.1.9 | SSQ_RS11305 | -
G6PI3: beta-D-Glucose 6-phosphate ketol-isomerase | beta-D-glucose 6-phosphate <-> D-Fructose 6-phosphate | cytosol | 5.3.1.9 | SSQ_RS11305 | -
PFK: Phosphofructokinase | ATP + D-Fructose 6-phosphate -> ADP + D-Fructose 1,6-bisphosphate + H+ | cytosol | 2.7.1.11 | 1157488.3.2458_22.peg | -
FBA: Fructose-Bisphosphate Aldolase | D-Fructose 1,6-bisphosphate <-> Dihydroxyacetone phosphate + Glyceraldehyde 3-phosphate | cytosol | 4.1.2.13 | 1157488.3.378_5.peg | -
TPI: Triose-Phosphate Isomerase | Dihydroxyacetone phosphate <-> Glyceraldehyde 3-phosphate | cytosol | 5.3.1.1 | 1157488.3.1476_45.peg | -
GAPD: Glyceraldehyde-3-Phosphate Dehydrogenase | Glyceraldehyde 3-phosphate + NAD+ + phosphate <-> 3-Phospho-D-glyceroyl phosphate + H+ + NADH | cytosol | 1.2.1.12, 1.2.1.59 | 1157488.3.1474_11.peg or 1157488.3.2151_11.peg | -
PGK: Phosphoglycerate Kinase | 3-Phospho-D-glycerate + ATP <-> 3-Phospho-D-glyceroyl phosphate + ADP | cytosol | 2.7.2.3 | 1157488.3.1475_30.peg | -
FBP: Fructose-Bisphosphatase | D-Fructose 1,6-bisphosphate + H2O -> D-Fructose 6-phosphate + phosphate | cytosol | 3.1.3.11 | 1157488.3.1445_9.peg | -
PGI: Glucose-6-Phosphate Isomerase | D-Glucose 6-phosphate <-> D-Fructose 6-phosphate | cytosol | 5.3.1.9 | 1157488.3.1708_27.peg | -
PGMT2: phosphoglucomutase | beta D-Glucose 1-phosphate <-> beta-D-glucose 6-phosphate | cytosol | 5.4.2.2 | SSQ_RS09440 or SSQ_RS03905 or SSQ_RS08215 or SSQ_RS06485 or SSQ_RS04690 | -
PGMT: Phosphoglucomutase | D-Glucose 1-phosphate <-> D-Glucose 6-phosphate | cytosol | 5.4.2.2, 5.4.2.5, 5.4.2.8 | SSQ_RS10580 | -
6PHBG2: Salicin 6 phosphate glucohydrolase | H2O + Salicin 6-phosphate -> 2-(Hydroxymethyl)phenol + beta-D-glucose 6-phosphate | cytosol | 3.2.1.86 | SSQ_RS07120 or SSQ_RS10570 or SSQ_RS10565 or SSQ_RS11145 or SSQ_RS08140 | -
AB6PGH: Arbutin 6-phosphate glucohydrolase | Arbutin 6-phosphate + H2O -> D-Glucose 6-phosphate + Hydroquinone | cytosol | 3.2.1.86 | SSQ_RS07120 or SSQ_RS10565 or SSQ_RS10570 or SSQ_RS08140 or SSQ_RS11145 | -
AB6PGH2: Arbutin 6-phosphate glucohydrolase | Arbutin 6-phosphate + H2O -> beta-D-glucose 6-phosphate + Hydroquinone | cytosol | 3.2.1.86 | SSQ_RS07120 or SSQ_RS11145 or SSQ_RS08140 or SSQ_RS10570 or SSQ_RS10565 | -
ACS: Acetyl Coenzyme A Synthetase | Acetate + ATP + CoA -> Acetyl-CoA + AMP + Diphosphate | cytosol | 6.2.1.1 | - | -
PDHbr: pyruvate dehydrogenase (dihydrolipoamide) reversible | S-Acetyldihydrolipoamide + CoA <-> Acetyl-CoA + dihydrolipoamide | cytosol | 2.3.1.12 | SSQ_RS13770 | -
PDHc: pyruvate dehydrogenase (dihydrolipoamide dehydrogenase) | dihydrolipoamide + NAD+ -> H+ + lipoamide + NADH | cytosol | 1.8.1.4 | SSQ_RS13765 or SSQ_RS07675 | -
ALCD2x: alcohol dehydrogenase (ethanol) | Ethanol + NAD+ <-> Acetaldehyde + H+ + NADH | cytosol | 1.1.1.1, 1.1.1.71 | SSQ_RS06020 or SSQ_RS04790 or SSQ_RS07095 | -
BGLA1: 6-phospho-beta-glucosidase | 6-Phospho-beta-D-glucosyl-(1,4)-D-glucose + H2O -> D-Glucose 6-phosphate + D-glucose | cytosol | 3.2.1.86 | SSQ_RS07120 or SSQ_RS11145 or SSQ_RS08140 or SSQ_RS10570 or SSQ_RS10565 | -
GALM1r: aldose 1-epimerase (glucose), reversible | beta D-glucose <-> D-glucose | cytosol | 5.1.3.3 | SSQ_RS06635 or SSQ_RS06480 or SSQ_RS07570 | -
HEX1: Hexokinase (D-Glucose:ATP) | ATP + D-glucose -> ADP + D-Glucose 6-phosphate + H+ | cytosol | 2.7.1.1, 2.7.1.2 | SSQ_RS11505 | -
ENO: Enolase | D-Glycerate 2-phosphate <-> H2O + Phosphoenolpyruvate | cytosol | 4.2.1.11 | 1157488.3.1477_3.peg | -
PYK: Pyruvate Kinase | ADP + H+ + Phosphoenolpyruvate -> ATP + Pyruvate | cytosol | 2.7.1.40 | 1157488.3.2457_36.peg | -
LDH_L: L-Lactate Dehydrogenase | L-lactate + NAD+ <-> H+ + NADH + Pyruvate | cytosol | 1.1.1.27 | SSQ_RS05525 or SSQ_RS13025 | -
FRUK: fructose-1-phosphate kinase | ATP + D-Fructose 1-phosphate -> ADP + D-Fructose 1,6-bisphosphate + H+ | cytosol | 2.7.1.56 | (SSQ_RS10740 or SSQ_RS14615 or SSQ_RS11950) and (SSQ_RS15575 or SSQ_RS10740 or SSQ_RS14615) | -
HEXb: ATPD-glucose 6-phosphotransferase | ATP + beta D-glucose -> ADP + beta-D-glucose 6-phosphate + H+ | cytosol | 2.7.1.1 | SSQ_RS11505 | -
PFK_2: Phosphofructokinase | ATP + D-Tagatose 6-phosphate -> ADP + H+ + D-Tagatose 1,6-biphosphate | cytosol | 2.7.1.11 | ((SSQ_RS10740 or SSQ_RS14615 or SSQ_RS15575) and (SSQ_RS10740 or SSQ_RS14615 or SSQ_RS11950)) or SSQ_RS14925 | -
PGM: Phosphoglycerate Mutase | D-Glycerate 2-phosphate <-> 3-Phospho-D-glycerate | cytosol | 5.4.2.1, 5.4.2.11, 5.4.2.12 | 1157488.3.1880_33.peg or 1157488.3.311_33.peg or 1157488.3.70_33.peg | -

Genes: SSQ_RS07120, SSQ_RS10570, SSQ_RS10565, SSQ_RS11145, SSQ_RS08140, SSQ_RS06020, SSQ_RS04790, SSQ_RS07095, 1157488.3.1477_3.peg, 1157488.3.378_5.peg, 1157488.3.1445_9.peg, SSQ_RS10740, SSQ_RS14615, SSQ_RS11950, SSQ_RS15575, SSQ_RS11305, SSQ_RS06635, SSQ_RS06480, SSQ_RS07570, 1157488.3.1474_11.peg, 1157488.3.2151_11.peg, SSQ_RS11505, SSQ_RS05525, SSQ_RS13025, SSQ_RS13770, SSQ_RS13765, SSQ_RS07675, 1157488.3.2458_22.peg, SSQ_RS14925, 1157488.3.1708_27.peg, 1157488.3.1475_30.peg, 1157488.3.1880_33.peg, 1157488.3.311_33.peg, 1157488.3.70_33.peg, SSQ_RS10580, SSQ_RS09440, SSQ_RS03905, SSQ_RS08215, SSQ_RS06485, SSQ_RS04690, 1157488.3.2457_36.peg, 1157488.3.1476_45.peg